One subsystem of 2702.434 (emmamglass/bacterialvaginosis_interactions), a genome-scale metabolic model of Gardnerella vaginalis: 6 reactions and 6 genes.
The model file names no subsystems; reactions are grouped by the subsystem or pathway that their identifiers have in BiGG, VMH, KEGG or MetaCyc, so a group may be only a fragment of its pathway.
The model names genes by KEGG entries, such as lrs:PX52LOC_03356. These are probably homologs, not this organism's own genes.

reaction | equation | compartment | EC | gene rule | PMID
R06099 | LacCer + H2O <=> alpha-D-Galactose + Glucocerebroside | cytosol | 3.2.1.23 | lrs:PX52LOC_03356 or tit:Thit_0052 or alus:STSP2_02529 or gvh:HMPREF9231_1385 | -
Sulfatide sulfohydrolase | Sulfatide + H2O <=> Cerebroside + Sulfate + H+ | cytosol | 3.1.6.1, 3.1.6.8 | vir:X953_15095 | -
Acylneuraminyl hydrolase | 5-acetamido-3,5-dideoxy-D-glycero-beta-D-galacto-non-2-ulopyranosonate + Cerebroside <=> GM4 + H2O | cytosol | 3.2.1.18 | gvh:HMPREF9231_0063 | -
Sphinganine:NADP+ 3-oxidoreductase | Sphinganine + NADP <=> 3-Dehydrosphinganine + NADPH + H+ | cytosol | 1.1.1.102 | - | -
Palmitoyl-CoA:L-serine C-palmitoyltransferase (decarboxylating) | L-Serine + H+ + Palmitoyl-CoA <=> 3-Dehydrosphinganine + CoA + CO2 | cytosol | 2.3.1.50 | - | -
ATP:sphinganine 1-phosphotransferase | Sphinganine + ATP <=> ADP + H+ + Sphinganine 1-phosphate | cytosol | 2.7.1.91 | - | -

Subsystem: Sphingolipid metabolism